AGORA2 Ureaplasma urealyticum serovar 12 str ATCC 33696: Glutathione metabolism
Organism: Ureaplasma urealyticum serovar 12 str ATCC 33696
3 reactions and 4 genes.

1. Alanyl Aminopeptidase (Cys-Gly) (AMPTASECG), EC 3.4.11.1, 3.4.11.2, 3.4.11.23, 3.4.13.-, 3.4.13.18
   L-cysteinylglycine + Water => L-cysteine + Glycine  (cytosol)
   Genes: UUR12_RS02695 or UUR12_RS01705 or UUR12_RS01525
   Rhea 28786; KEGG R00899; MetaNetX MNXR95828

2. Glutathione: 15-HPETE oxidoreductase (GOR)
   15(S)-HPETE(1-) + 2 Reduced glutathione <=> Oxidized glutathione + Water + (15S)-15-Hydroxy-5,8,11-cis-13-trans-eicosatetraenoate  (cytosol)
   Genes: WP_004025630.1

3. Glutathione Peroxidase (GTHP), EC 1.11.1.9
   2 Reduced glutathione + Hydrogen peroxide => Oxidized glutathione + 2 Water  (cytosol)
   Genes: WP_004025630.1 or WP_004025630.1
   MetaNetX MNXR2828